1650661.0 (lanl/friendlyNets): genome-scale metabolic model of Clostridium phoceensis
File 1650661.0.xml in the GitHub repository lanl/friendlyNets.

The model has 999 reactions, 976 metabolites and 627 genes. Metabolites by compartment: cytosol 884, extracellular space 92.
The model file names no subsystems; reactions are grouped by the subsystem or pathway that their identifiers have in BiGG, VMH, KEGG or MetaCyc, so a group may be only a fragment of its pathway.

Subsystems (reactions, genes):
- Reactions with no subsystem: 222, 185
- Transport: 106, 96
- Exchange and demand reactions: 95, 0
- Pyrimidine metabolism: 56, 36
- Purine metabolism: 54, 39
- Porphyrin and chlorophyll metabolism: 30, 17
- Fatty acid biosynthesis: 24, 12
- Arginine and proline metabolism: 23, 24
- Phenylalanine, tyrosine and tryptophan biosynthesis: 20, 21
- Glycine, serine and threonine metabolism: 18, 23
- Alanine, aspartate and glutamate metabolism: 14, 26
- Lysine biosynthesis: 14, 11
- Terpenoid backbone biosynthesis: 14, 8
- Cysteine and methionine metabolism: 13, 19
- Histidine metabolism: 13, 17
- Glycolysis / Gluconeogenesis: 12, 18
- Amino sugar and nucleotide sugar metabolism: 12, 11
- Fatty acid elongation: 12, 3
- Pantothenate and CoA biosynthesis: 11, 9
- Ubiquinone and other terpenoid-quinone biosynthesis: 11, 10
- One carbon pool by folate: 10, 10
- Valine, leucine and isoleucine biosynthesis: 10, 13
- Nicotinate and nicotinamide metabolism: 10, 7
- Pentose phosphate pathway: 10, 13
- biotin biosynthesis I: 10, 4
- Thiamine metabolism: 8, 6
- Peptidoglycan biosynthesis: 7, 6
- Valine, leucine and isoleucine degradation: 7, 5
- Glyoxylate and dicarboxylate metabolism: 6, 8
- Starch and sucrose metabolism: 6, 5
- Propanoate metabolism: 6, 10
- Pyruvate metabolism: 6, 7
- Biotin metabolism: 5, 1
- Vitamin B6 metabolism: 5, 3
- Folate biosynthesis: 4, 4
- Carbon fixation in photosynthetic organisms: 4, 6
- Galactose metabolism: 4, 5
- Fructose and mannose metabolism: 4, 3
- Glycerolipid metabolism: 4, 8
- Pentose and glucuronate interconversions: 3, 4
- Methane metabolism: 3, 3
- Phenylalanine metabolism: 3, 13
- Fatty Acid Degradation: 3, 3
- Glycerophospholipid metabolism: 3, 1
- Streptomycin biosynthesis: 3, 3
- D-Glutamine and D-glutamate metabolism: 3, 4
- Sulfur metabolism: 3, 3
- superpathway of chorismate metabolism: 3, 0
- ubiquinol-8 biosynthesis (eukaryotic): 3, 0
- glycine biosynthesis II: 3, 0
- Benzoate degradation: 2, 3
- Lysine degradation: 2, 1
- Taurine and hypotaurine metabolism: 2, 2
- Citrate cycle (TCA cycle): 2, 6
- Inositol phosphate metabolism: 2, 2
- Riboflavin metabolism: 2, 1
- Aminobenzoate degradation: 2, 3
- Butanoate metabolism: 2, 5
- Glutathione metabolism: 2, 8
- adenosylcobalamin biosynthesis II (aerobic): 2, 2
- D-Alanine metabolism: 2, 6
- long-chain fatty acid activation: 2, 2
- Tryptophan metabolism: 2, 1
- L-histidine degradation II: 2, 0
- L-methionine biosynthesis I: 2, 0
- sulfide oxidation III (persulfide dioxygenase): 2, 0
- superpathway of (Kdo)2-lipid A biosynthesis: 1, 1
- (aminomethyl)phosphonate degradation: 1, 1
- 2-deoxy-D-glucose 6-phosphate degradation: 1, 1
- poly(ribitol phosphate) wall teichoic acid biosynthesis I (B. subtilis): 1, 1
- Cyanoamino acid metabolism: 1, 5
- L-lysine biosynthesis I: 1, 3
- citrate lyase activation: 1, 1
- fructoselysine and psicoselysine degradation: 1, 1
- rubber biosynthesis: 1, 1
- glycerol degradation V: 1, 2
- Geraniol degradation: 1, 1
- Tyrosine metabolism: 1, 1
- aerobic respiration I (cytochrome c): 1, 1
- ophiobolin F biosynthesis: 1, 1
- enterobacterial common antigen biosynthesis: 1, 1
- Synthesis and degradation of ketone bodies: 1, 1
- Styrene degradation: 1, 1
- beta-Alanine metabolism: 1, 2
- Lipopolysaccharide biosynthesis: 1, 2
- 9-decynoate biosynthesis: 1, 2
- sedoheptulose bisphosphate bypass: 1, 2
- thiamine diphosphate biosynthesis I (E. coli): 1, 1
- S-methyl-5'-thioadenosine degradation III: 1, 1
- methylerythritol phosphate pathway I: 1, 1
- superpathway of fucose and rhamnose degradation: 1, 1
- glycogen degradation I: 1, 1
- Nitrogen metabolism: 1, 0
- L-lysine degradation VII: 1, 0
- trehalose biosynthesis I: 1, 0
- pyridoxal 5'-phosphate biosynthesis II: 1, 0
- mixed acid fermentation: 1, 0
- L-cysteine degradation II: 1, 0
- sulfur oxidation II (Fe+3-dependent): 1, 0
- ATP biosynthesis: 1, 0

Biomass reaction biomass: 0.00719528 Mn2+ + 0.00309563 glycerol teichoic acid (n=45), linked, unsubstituted + 0.0251172 Phosphatidylglycerol dioctadecanoyl + 0.00719528 Sulfate + 0.00309563 Stearoyllipoteichoic acid (n=24), linked, glucose substituted + 0.0251172 phosphatidylethanolamine dioctadecanoyl + 0.00719528 Heme + 0.0251172 Stearoylcardiolipin (B. subtilis) + 0.00309563 glycerol teichoic acid (n=45), linked, D-ala substituted + 0.00309563 tcam + 0.00719528 Ca2+ + 0.00719528 Zn2+ + 0.00309563 Stearoyllipoteichoic acid (n=24), linked, D-alanine substituted + 0.00719528 Cl- + 0.00309563 glycerol teichoic acid (n=45), linked, glucose substituted + 0.00719528 Co2+ + 0.0116907 dGTP + 0.00719528 S-Adenosyl-L-methionine + 0.409331 Glycine + 0.176189 L-Phenylalanine + RNA transcription + Protein biosynthesis + 0.00719528 Siroheme + 0.161028 L-Proline + 0.00719528 Calomide + 0.00719528 Tetrahydrofolate + 0.00719528 FAD + 0.0544956 L-Tryptophan + 0.0151845 TTP + 0.0424026 GTP + 0.11104 L-Tyrosine + 0.186842 L-Threonine + 0.00309563 Stearoyllipoteichoic acid (n=24), linked, unsubstituted + 0.267561 L-Alanine + 0.0261242 CTP + 0.261005 L-Glutamine + 41.2914 ATP + 0.00719528 NADP + 0.056954 L-Cysteine + 0.00719528 Fe2+ + 0.00719528 BIOT + 0.193398 L-Arginine + 0.00719528 Putrescine + 0.34746 L-Leucine + 0.00719528 UDP-N-acetylglucosamine + 0.00719528 CoA + 0.00719528 ACP + 0.00719528 Spermidine + 0.00309563 Stearoyllipoteichoic acid (n=24), linked, N-acetyl-D-glucosamine + 0.148326 L-Aspartate + 0.00719528 TPP + 0.00719528 Mg + 0.00309563 Bactoprenyl diphosphate + 0.00719528 NAD + DNA replication + 0.261005 L-Glutamate + 0.00309563 Peptidoglycan polymer (n subunits) + 0.0151845 dATP + 0.00719528 FMN + 0.00719528 K+ + 0.216753 L-Serine + 0.00719528 GSH + 0.00719528 Menaquinone 8 + 0.307716 L-Valine + 0.148326 L-Asparagine + 41.257 H+ + 0.0819482 L-Histidine + 0.113498 L-Methionine + 0.0116907 dCTP + 0.00719528 Riboflavin + 0.270429 L-Isoleucine + 0.0282247 UTP + 0.00719528 5-Methyltetrahydrofolate + 0.00719528 fe3 + 0.323695 L-Lysine + 0.00719528 10-Formyltetrahydrofolate + 0.00719528 Ubiquinone-8 + 0.00719528 Cu2+ + 0.00719528 Pyridoxal phosphate + 0.00719528 2-Demethylmenaquinone 8 => 0.00719528 apo-ACP + Biomass + 0.00719528 Cobinamide + 41.2498 Phosphate + 0.00719528 Dimethylbenzimidazole + 41.257 ADP + 0.0123825 Peptidoglycan polymer (n-1 subunits) + 45.354 H2O + 0.184897 PPi